NADH to fumarate electron transfer in Stanieria cyanosphaera
Subsystem of Stanieria-Cyanosphaera (paromita98/RECONSTRUCTION-OF-GENOME-SCALE-METABOLIC-MODEL), a genome-scale metabolic model of Stanieria cyanosphaera. It holds 6 reactions and 2 genes.

- Fumarate + Menaquinol 8 → Succinate + Menaquinone 8 in the cytosol. fumarate reductase (EC 1.3.5.1), encoded by NC_019748_1_1570805_1570092 and NC_019748_1_2134632_2136218.
- Succinate + Ubiquinone-8 → Fumarate + Ubiquinol-8 in the cytosol. fumarate reductase complex (i.e. FRD, involved in anaerobic respiration, repressed in aerobic respiration) (EC 1.3.5.1), encoded by NC_019748_1_2134632_2136218.
- Fumarate + 2-Demethylmenaquinol 8 → Succinate + 2-Demethylmenaquinone 8 in the cytosol. fumarate reductase (EC 1.3.5.1), encoded by NC_019748_1_1570805_1570092 and NC_019748_1_2134632_2136218.
- Succinate + Ubiquinone-6 → Fumarate + Ubiquinol-6 in the cytosol. Succinic dehydrogenase (EC 1.3.5.1), encoded by NC_019748_1_2134632_2136218.
- Fumarate [cytosol] + mql7 [extracellular space] ⇌ Succinate [cytosol] + Menaquinone 7 [extracellular space]. succinate dehydrogenase (menaquinol 7:0 proton) (EC 1.3.5.1), encoded by NC_019748_1_1570805_1570092 and NC_019748_1_2134632_2136218.
- Fumarate [cytosol] + methymenaquinol 7 [extracellular space] → Succinate [cytosol] + methylmenaquinone 7 [extracellular space]. succinate dehydrogenase (methylmenaquinol 7: 0proton) (EC 1.3.5.1), encoded by NC_019748_1_1570805_1570092 and NC_019748_1_2134632_2136218.